One subsystem of Lactobacillus johnsonii strain BS15 (Tjmoutinho/Lactobacillus), a genome-scale metabolic model of Lactobacillus johnsonii: 7 reactions and 4 genes.
The model file names no subsystems; reactions are grouped by the subsystem or pathway that their identifiers have in BiGG, VMH, KEGG or MetaCyc, so a group may be only a fragment of its pathway.

1. UDP-N-acetylmuramoyl-L-alanyl-D-glutamate:L-lysine gamma-ligase (ADP-forming), EC 6.3.2.7
   ATP + L-Lysine + UDP-N-acetylmuramoyl-L-alanyl-D-glutamate <=> ADP + Phosphate + H+ + UDP-N-acetylmuramoyl-L-alanyl-D-glutamyl-L-lysine  (cytosol)
   Genes: 33959_._180_._peg_._789

2. Undecaprenyl-diphosphate phosphohydrolase, EC 3.6.1.27
   H2O + Bactoprenyl diphosphate => Phosphate + 2 H+ + Undecaprenylphosphate  (cytosol)

3. UDPMurAc(oyl-L-Ala-D-gamma-Glu-L-Lys-D-Ala-D-Ala):undecaprenyl-phosphate phospho-N-acetylmuramoyl-pentapeptide-transferase, EC 2.7.8.13
   Undecaprenylphosphate + UDPMurAc(oyl-L-Ala-D-gamma-Glu-L-Lys-D-Ala-D-Ala) <=> UMP + MurAc(oyl-L-Ala-D-gamma-Glu-L-Lys-D-Ala-D-Ala)-diphospho- undecaprenol  (cytosol)
   Genes: 33959_._180_._peg_._605

4. UDP-N-acetylmuramoyl-L-alanyl-gamma-D-glutamyl-meso-2,6-diaminopimeloyl-D-alanyl-D-alanine:undecaprenyl-phosphate phospho-N-acetylmuramoyl-pentapeptide-transferase, EC 2.7.8.13
   Undecaprenylphosphate + UDP-N-acetylmuramoyl-L-alanyl-D-glutamyl-6-carboxy-L-lysyl-D-alanyl- D-alanine <=> UMP + Undecaprenyl-diphospho-N-acetylmuramoyl-L-alanyl-D-glutamyl-meso-2-6-diaminopimeloyl-D-alanyl-D-alanine  (cytosol)
   Genes: 33959_._180_._peg_._605

5. UDP-N-acetyl-D-glucosamine:undecaprenyl-diphospho-N-acetylmuramoyl-L-alanyl-gamma-D-glutamyl-meso-2,6-diaminopimeloyl-D-alanyl-D-alanine 4-beta-N-acetylglucosaminlytransferase, EC 2.4.1.227
   UDP-N-acetylglucosamine + Undecaprenyl-diphospho-N-acetylmuramoyl-L-alanyl-D-glutamyl-meso-2-6-diaminopimeloyl-D-alanyl-D-alanine <=> UDP + Undecaprenyl-diphospho-N-acetylmuramoyl--N-acetylglucosamine-L-ala-D-glu-meso-2-6-diaminopimeloyl-D-ala-D-ala  (cytosol)
   Genes: 33959_._180_._peg_._603

6. UDP-N-acetyl-D-glucosamine:N-acetyl-alpha-D-muramyl(oyl-L-Ala-gamma-D-Glu-L-Lys-D-Ala-D-Ala)-diphosphoundecaprenol 4-beta-N-acetylglucosaminlytransferase, EC 2.4.1.227
   UDP-N-acetylglucosamine + MurAc(oyl-L-Ala-D-gamma-Glu-L-Lys-D-Ala-D-Ala)-diphospho- undecaprenol <=> UDP + Undecaprenyl-diphospho-N-acetylmuramoyl-(N-acetylglucosamine)-L-alanyl-gamma-D-glutamyl-L-lysyl-D-alanyl-D-alanine  (cytosol)
   Genes: 33959_._180_._peg_._603

7. Undecaprenyl-diphospho-N-acetylmuramoyl-(N-acetylglucosamine)-L-alanyl-gamma-D-glutamyl-L-lysyl-D-alanyl-D-alanine:ammonia ligase (ADP-forming), EC 6.3.5.-
   ATP + NH3 + Undecaprenyl-diphospho-N-acetylmuramoyl-(N-acetylglucosamine)-L-alanyl-gamma-D-glutamyl-L-lysyl-D-alanyl-D-alanine => ADP + Phosphate + H+ + Undecaprenyl-diphospho-N-acetylmuramoyl-(N-acetylglucosamine)-L-alanyl-D-isoglutaminyl-L-lysyl-D-alanyl-D-alanine  (cytosol)
   Genes: 33959_._180_._peg_._783

Subsystem: Peptidoglycan biosynthesis